# Fatty acid metabolism - Bacillus freudenreichii
KEGG pathway bfd01212
Organism: Bacillus freudenreichii (Prokaryotes > Bacteria > Bacilli > Bacillus)
Genes are placed on KEGG's reference pathway by orthology. The organism may not use every step.
Class: Pathway map

Fatty acid biosynthesis, elongation (module M00083, complete in this genome)
(1) Acetyl-[acyl-carrier protein] + Malonyl-[acyl-carrier protein] => Acetoacetyl-[acp]. Acetyl-[acyl-carrier protein] + Malonyl-[acyl-carrier protein] <=> Acetoacetyl-[acp] + CO2 + Acyl-carrier protein (R04355, EC 2.3.1.179). Catalysed by 3-oxoacyl-[acyl-carrier-protein] synthase II: NCTC4823_02003, fabF (NCTC4823_02784).
(2) Acetoacetyl-[acp] => (3R)-3-Hydroxybutanoyl-[acyl-carrier protein]. (3R)-3-Hydroxybutanoyl-[acyl-carrier protein] + NADP+ <=> Acetoacetyl-[acp] + NADPH + H+ (R04533, EC 1.1.1.100). Catalysed by 3-oxoacyl-[acyl-carrier protein] reductase: fabG_1 (NCTC4823_00087), fabG_2 (NCTC4823_00193), fabG_4 (NCTC4823_02199), fabG_5 (NCTC4823_02422), fabG_6 (NCTC4823_02515), fabG_7 (NCTC4823_02670).
(3) (3R)-3-Hydroxybutanoyl-[acyl-carrier protein] => But-2-enoyl-[acyl-carrier protein]. (3R)-3-Hydroxybutanoyl-[acyl-carrier protein] <=> But-2-enoyl-[acyl-carrier protein] + H2O (R04428, EC 4.2.1.59). Catalysed by 3-hydroxyacyl-[acyl-carrier-protein] dehydratase: fabZ_1 (NCTC4823_00475), fabZ_2 (NCTC4823_01653).
(4) But-2-enoyl-[acyl-carrier protein] => Butyryl-[acp]. Butyryl-[acp] + NAD+ <=> But-2-enoyl-[acyl-carrier protein] + NADH + H+ (R04429, EC 1.3.1.9). Catalysed by enoyl-[acyl-carrier protein] reductase I: fabI (NCTC4823_02764); enoyl-[acyl-carrier protein] reductase II: NCTC4823_02124. Alternatively: Butyryl-[acp] + NADP+ <=> But-2-enoyl-[acyl-carrier protein] + NADPH + H+ (R04430, EC 1.3.1.10, 1.3.1.104). Catalysed by enoyl-[acyl-carrier protein] reductase I: fabI; enoyl-[acyl-carrier protein] reductase III: fabL (NCTC4823_02971).
(5) Butyryl-[acp] + Malonyl-[acyl-carrier protein] => 3-Oxohexanoyl-[acp]. Butyryl-[acp] + Malonyl-[acyl-carrier protein] <=> 3-Oxohexanoyl-[acp] + CO2 + Acyl-carrier protein (R04952, EC 2.3.1.179). Catalysed by 3-oxoacyl-[acyl-carrier-protein] synthase II: NCTC4823_02003, fabF.
(6) 3-Oxohexanoyl-[acp] => (3R)-3-Hydroxyhexanoyl-[acyl-carrier protein]. (3R)-3-Hydroxyhexanoyl-[acyl-carrier protein] + NADP+ <=> 3-Oxohexanoyl-[acp] + NADPH + H+ (R04953, EC 1.1.1.100). Catalysed by 3-oxoacyl-[acyl-carrier protein] reductase: fabG_1, fabG_2, fabG_4, fabG_5, fabG_6, fabG_7.
(7) (3R)-3-Hydroxyhexanoyl-[acyl-carrier protein] => trans-Hex-2-enoyl-[acp]. (3R)-3-Hydroxyhexanoyl-[acyl-carrier protein] <=> trans-Hex-2-enoyl-[acp] + H2O (R04954, EC 4.2.1.59). Catalysed by 3-hydroxyacyl-[acyl-carrier-protein] dehydratase: fabZ_1, fabZ_2.
(8) trans-Hex-2-enoyl-[acp] => Hexanoyl-[acp]. Hexanoyl-[acp] + NAD+ <=> trans-Hex-2-enoyl-[acp] + NADH + H+ (R04955, EC 1.3.1.9). Catalysed by enoyl-[acyl-carrier protein] reductase I: fabI; enoyl-[acyl-carrier protein] reductase II: NCTC4823_02124. Alternatively: Hexanoyl-[acp] + NADP+ <=> trans-Hex-2-enoyl-[acp] + NADPH + H+ (R04956, EC 1.3.1.10, 1.3.1.104). Catalysed by enoyl-[acyl-carrier protein] reductase I: fabI; enoyl-[acyl-carrier protein] reductase III: fabL.
(9) Hexanoyl-[acp] + Malonyl-[acyl-carrier protein] => 3-Oxooctanoyl-[acp]. Hexanoyl-[acp] + Malonyl-[acyl-carrier protein] <=> 3-Oxooctanoyl-[acp] + CO2 + Acyl-carrier protein (R04957, EC 2.3.1.179). Catalysed by 3-oxoacyl-[acyl-carrier-protein] synthase II: NCTC4823_02003, fabF.
(10) 3-Oxooctanoyl-[acp] => (3R)-3-Hydroxyoctanoyl-[acyl-carrier protein]. (3R)-3-Hydroxyoctanoyl-[acyl-carrier protein] + NADP+ <=> 3-Oxooctanoyl-[acp] + NADPH + H+ (R04536, EC 1.1.1.100). Catalysed by 3-oxoacyl-[acyl-carrier protein] reductase: fabG_1, fabG_2, fabG_4, fabG_5, fabG_6, fabG_7.
(11) (3R)-3-Hydroxyoctanoyl-[acyl-carrier protein] => trans-Oct-2-enoyl-[acp]. (3R)-3-Hydroxyoctanoyl-[acyl-carrier protein] <=> trans-Oct-2-enoyl-[acp] + H2O (R04537, EC 4.2.1.59). Catalysed by 3-hydroxyacyl-[acyl-carrier-protein] dehydratase: fabZ_1, fabZ_2.
(12) trans-Oct-2-enoyl-[acp] => Octanoyl-[acp]. Octanoyl-[acp] + NAD+ <=> trans-Oct-2-enoyl-[acp] + NADH + H+ (R04958, EC 1.3.1.9). Catalysed by enoyl-[acyl-carrier protein] reductase I: fabI; enoyl-[acyl-carrier protein] reductase II: NCTC4823_02124. Alternatively: Octanoyl-[acp] + NADP+ <=> trans-Oct-2-enoyl-[acp] + NADPH + H+ (R04959, EC 1.3.1.10, 1.3.1.104). Catalysed by enoyl-[acyl-carrier protein] reductase I: fabI; enoyl-[acyl-carrier protein] reductase III: fabL.
(13) Octanoyl-[acp] + Malonyl-[acyl-carrier protein] => 3-Oxodecanoyl-[acp]. Octanoyl-[acp] + Malonyl-[acyl-carrier protein] <=> 3-Oxodecanoyl-[acp] + CO2 + Acyl-carrier protein (R04960, EC 2.3.1.179). Catalysed by 3-oxoacyl-[acyl-carrier-protein] synthase II: NCTC4823_02003, fabF.
(14) 3-Oxodecanoyl-[acp] => (3R)-3-Hydroxydecanoyl-[acyl-carrier protein]. (3R)-3-Hydroxydecanoyl-[acyl-carrier protein] + NADP+ <=> 3-Oxodecanoyl-[acp] + NADPH (R04534, EC 1.1.1.100). Catalysed by 3-oxoacyl-[acyl-carrier protein] reductase: fabG_1, fabG_2, fabG_4, fabG_5, fabG_6, fabG_7.
(15) (3R)-3-Hydroxydecanoyl-[acyl-carrier protein] => trans-Dec-2-enoyl-[acp]. (3R)-3-Hydroxydecanoyl-[acyl-carrier protein] <=> trans-Dec-2-enoyl-[acp] + H2O (R04535, EC 4.2.1.59). Catalysed by 3-hydroxyacyl-[acyl-carrier-protein] dehydratase: fabZ_1, fabZ_2.
(16) trans-Dec-2-enoyl-[acp] => Decanoyl-[acp]. Decanoyl-[acp] + NAD+ <=> trans-Dec-2-enoyl-[acp] + NADH + H+ (R04961, EC 1.3.1.9). Catalysed by enoyl-[acyl-carrier protein] reductase I: fabI; enoyl-[acyl-carrier protein] reductase II: NCTC4823_02124. Alternatively: Decanoyl-[acp] + NADP+ <=> trans-Dec-2-enoyl-[acp] + NADPH + H+ (R04962, EC 1.3.1.10, 1.3.1.104). Catalysed by enoyl-[acyl-carrier protein] reductase I: fabI; enoyl-[acyl-carrier protein] reductase III: fabL.
(17) Decanoyl-[acp] + Malonyl-[acyl-carrier protein] => 3-Oxododecanoyl-[acp]. Decanoyl-[acp] + Malonyl-[acyl-carrier protein] <=> 3-Oxododecanoyl-[acp] + CO2 + Acyl-carrier protein (R04963, EC 2.3.1.179). Catalysed by 3-oxoacyl-[acyl-carrier-protein] synthase II: NCTC4823_02003, fabF.
(18) 3-Oxododecanoyl-[acp] => (3R)-3-Hydroxydodecanoyl-[acyl-carrier protein]. (3R)-3-Hydroxydodecanoyl-[acyl-carrier protein] + NADP+ <=> 3-Oxododecanoyl-[acp] + NADPH + H+ (R04964, EC 1.1.1.100). Catalysed by 3-oxoacyl-[acyl-carrier protein] reductase: fabG_1, fabG_2, fabG_4, fabG_5, fabG_6, fabG_7.
(19) (3R)-3-Hydroxydodecanoyl-[acyl-carrier protein] => trans-Dodec-2-enoyl-[acp]. (3R)-3-Hydroxydodecanoyl-[acyl-carrier protein] <=> trans-Dodec-2-enoyl-[acp] + H2O (R04965, EC 4.2.1.59). Catalysed by 3-hydroxyacyl-[acyl-carrier-protein] dehydratase: fabZ_1, fabZ_2.
(20) trans-Dodec-2-enoyl-[acp] => Dodecanoyl-[acyl-carrier protein]. Dodecanoyl-[acyl-carrier protein] + NAD+ <=> trans-Dodec-2-enoyl-[acp] + NADH + H+ (R04724, EC 1.3.1.9). Catalysed by enoyl-[acyl-carrier protein] reductase I: fabI; enoyl-[acyl-carrier protein] reductase II: NCTC4823_02124. Alternatively: Dodecanoyl-[acyl-carrier protein] + NADP+ <=> trans-Dodec-2-enoyl-[acp] + NADPH + H+ (R04725, EC 1.3.1.10, 1.3.1.104). Catalysed by enoyl-[acyl-carrier protein] reductase I: fabI; enoyl-[acyl-carrier protein] reductase III: fabL.
(21) Dodecanoyl-[acyl-carrier protein] + Malonyl-[acyl-carrier protein] => 3-Oxotetradecanoyl-[acp]. Dodecanoyl-[acyl-carrier protein] + Malonyl-[acyl-carrier protein] <=> 3-Oxotetradecanoyl-[acp] + CO2 + Acyl-carrier protein (R04726, EC 2.3.1.179). Catalysed by 3-oxoacyl-[acyl-carrier-protein] synthase II: NCTC4823_02003, fabF.
(22) 3-Oxotetradecanoyl-[acp] => (3R)-3-Hydroxytetradecanoyl-[acyl-carrier protein]. (3R)-3-Hydroxytetradecanoyl-[acyl-carrier protein] + NADP+ <=> 3-Oxotetradecanoyl-[acp] + NADPH + H+ (R04566, EC 1.1.1.100). Catalysed by 3-oxoacyl-[acyl-carrier protein] reductase: fabG_1, fabG_2, fabG_4, fabG_5, fabG_6, fabG_7.
(23) (3R)-3-Hydroxytetradecanoyl-[acyl-carrier protein] => trans-Tetradec-2-enoyl-[acp]. (3R)-3-Hydroxytetradecanoyl-[acyl-carrier protein] <=> trans-Tetradec-2-enoyl-[acp] + H2O (R04568, EC 4.2.1.59). Catalysed by 3-hydroxyacyl-[acyl-carrier-protein] dehydratase: fabZ_1, fabZ_2.
(24) trans-Tetradec-2-enoyl-[acp] => Tetradecanoyl-[acp]. Tetradecanoyl-[acp] + NAD+ <=> trans-Tetradec-2-enoyl-[acp] + NADH + H+ (R04966, EC 1.3.1.9). Catalysed by enoyl-[acyl-carrier protein] reductase I: fabI; enoyl-[acyl-carrier protein] reductase II: NCTC4823_02124. Alternatively: Tetradecanoyl-[acp] + NADP+ <=> trans-Tetradec-2-enoyl-[acp] + NADPH + H+ (R04967, EC 1.3.1.10, 1.3.1.104). Catalysed by enoyl-[acyl-carrier protein] reductase I: fabI; enoyl-[acyl-carrier protein] reductase III: fabL.
(25) Tetradecanoyl-[acp] + Malonyl-[acyl-carrier protein] => 3-Oxohexadecanoyl-[acp]. Tetradecanoyl-[acp] + Malonyl-[acyl-carrier protein] <=> 3-Oxohexadecanoyl-[acp] + CO2 + Acyl-carrier protein (R04968, EC 2.3.1.179). Catalysed by 3-oxoacyl-[acyl-carrier-protein] synthase II: NCTC4823_02003, fabF.
(26) 3-Oxohexadecanoyl-[acp] => (3R)-3-Hydroxypalmitoyl-[acyl-carrier protein]. (3R)-3-Hydroxypalmitoyl-[acyl-carrier protein] + NADP+ <=> 3-Oxohexadecanoyl-[acp] + NADPH + H+ (R04543, EC 1.1.1.100). Catalysed by 3-oxoacyl-[acyl-carrier protein] reductase: fabG_1, fabG_2, fabG_4, fabG_5, fabG_6, fabG_7.
(27) (3R)-3-Hydroxypalmitoyl-[acyl-carrier protein] => trans-Hexadec-2-enoyl-[acp]. (3R)-3-Hydroxypalmitoyl-[acyl-carrier protein] <=> trans-Hexadec-2-enoyl-[acp] + H2O (R04544, EC 4.2.1.59). Catalysed by 3-hydroxyacyl-[acyl-carrier-protein] dehydratase: fabZ_1, fabZ_2.
(28) trans-Hexadec-2-enoyl-[acp] => Hexadecanoyl-[acp]. Hexadecanoyl-[acp] + NAD+ <=> trans-Hexadec-2-enoyl-[acp] + NADH + H+ (R04969, EC 1.3.1.9). Catalysed by enoyl-[acyl-carrier protein] reductase I: fabI; enoyl-[acyl-carrier protein] reductase II: NCTC4823_02124. Alternatively: Hexadecanoyl-[acp] + NADP+ <=> trans-Hexadec-2-enoyl-[acp] + NADPH + H+ (R04970, EC 1.3.1.10, 1.3.1.104). Catalysed by enoyl-[acyl-carrier protein] reductase I: fabI; enoyl-[acyl-carrier protein] reductase III: fabL.

beta-Oxidation (module M00087, complete in this genome)
(1) Palmitoyl-CoA => trans-Hexadec-2-enoyl-CoA. Palmitoyl-CoA + FAD <=> trans-Hexadec-2-enoyl-CoA + FADH2 (R01279, EC 1.3.8.7). Catalysed by acyl-CoA dehydrogenase: NCTC4823_03670.
(2) trans-Hexadec-2-enoyl-CoA <=> (S)-3-Hydroxyhexadecanoyl-CoA. (S)-3-Hydroxyhexadecanoyl-CoA <=> trans-Hexadec-2-enoyl-CoA + H2O (R04738, EC 4.2.1.17). Catalysed by enoyl-CoA hydratase: phaA (NCTC4823_02910); enoyl-CoA hydratase: echA8_1 (NCTC4823_01422).
(3) (S)-3-Hydroxyhexadecanoyl-CoA <=> 3-Oxopalmitoyl-CoA. (S)-3-Hydroxyhexadecanoyl-CoA + NAD+ <=> 3-Oxopalmitoyl-CoA + NADH + H+ (R04737, EC 1.1.1.35). Catalysed by 3-hydroxyacyl-CoA dehydrogenase: NCTC4823_01056.
(4) 3-Oxopalmitoyl-CoA <=> Tetradecanoyl-CoA + Acetyl-CoA. Tetradecanoyl-CoA + Acetyl-CoA <=> CoA + 3-Oxopalmitoyl-CoA (R03991, EC 2.3.1.16). Catalysed by acetyl-CoA acyltransferase: fadA_1 (NCTC4823_00032), fadA_2 (NCTC4823_01057).
(5) Tetradecanoyl-CoA => trans-Tetradec-2-enoyl-CoA. Tetradecanoyl-CoA + FAD <=> trans-Tetradec-2-enoyl-CoA + FADH2 (R03990, EC 1.3.8.7). Catalysed by acyl-CoA dehydrogenase: NCTC4823_03670.
(6) trans-Tetradec-2-enoyl-CoA <=> (S)-3-Hydroxytetradecanoyl-CoA. (S)-3-Hydroxytetradecanoyl-CoA <=> trans-Tetradec-2-enoyl-CoA + H2O (R04740, EC 4.2.1.17). Catalysed by enoyl-CoA hydratase: phaA; enoyl-CoA hydratase: echA8_1.
(7) (S)-3-Hydroxytetradecanoyl-CoA <=> 3-Oxotetradecanoyl-CoA. (S)-3-Hydroxytetradecanoyl-CoA + NAD+ <=> 3-Oxotetradecanoyl-CoA + NADH (R04739, EC 1.1.1.35). Catalysed by 3-hydroxyacyl-CoA dehydrogenase: NCTC4823_01056.
(8) 3-Oxotetradecanoyl-CoA <=> Lauroyl-CoA + Acetyl-CoA. Lauroyl-CoA + Acetyl-CoA <=> CoA + 3-Oxotetradecanoyl-CoA (R03858, EC 2.3.1.16). Catalysed by acetyl-CoA acyltransferase: fadA_1, fadA_2.
(9) Lauroyl-CoA => 2-trans-Dodecenoyl-CoA. Lauroyl-CoA + FAD <=> 2-trans-Dodecenoyl-CoA + FADH2 (R03857, EC 1.3.8.7). Catalysed by acyl-CoA dehydrogenase: NCTC4823_03670.
(10) 2-trans-Dodecenoyl-CoA <=> (S)-3-Hydroxydodecanoyl-CoA. (S)-3-Hydroxydodecanoyl-CoA <=> 2-trans-Dodecenoyl-CoA + H2O (R04170, EC 4.2.1.17). Catalysed by enoyl-CoA hydratase: phaA; enoyl-CoA hydratase: echA8_1.
(11) (S)-3-Hydroxydodecanoyl-CoA <=> 3-Oxododecanoyl-CoA. (S)-3-Hydroxydodecanoyl-CoA + NAD+ <=> 3-Oxododecanoyl-CoA + NADH + H+ (R04741, EC 1.1.1.35). Catalysed by 3-hydroxyacyl-CoA dehydrogenase: NCTC4823_01056.
(12) 3-Oxododecanoyl-CoA <=> Decanoyl-CoA + Acetyl-CoA. Decanoyl-CoA + Acetyl-CoA <=> CoA + 3-Oxododecanoyl-CoA (R04742, EC 2.3.1.16). Catalysed by acetyl-CoA acyltransferase: fadA_1, fadA_2.
(13) Decanoyl-CoA => trans-Dec-2-enoyl-CoA. Decanoyl-CoA + FAD <=> trans-Dec-2-enoyl-CoA + FADH2 (R04754, EC 1.3.8.7). Catalysed by acyl-CoA dehydrogenase: NCTC4823_03670.
(14) trans-Dec-2-enoyl-CoA <=> (S)-Hydroxydecanoyl-CoA. (S)-Hydroxydecanoyl-CoA <=> trans-Dec-2-enoyl-CoA + H2O (R04744, EC 4.2.1.17). Catalysed by enoyl-CoA hydratase: phaA; enoyl-CoA hydratase: echA8_1.
(15) (S)-Hydroxydecanoyl-CoA <=> 3-Oxodecanoyl-CoA. (S)-Hydroxydecanoyl-CoA + NAD+ <=> 3-Oxodecanoyl-CoA + NADH + H+ (R04743, EC 1.1.1.35). Catalysed by 3-hydroxyacyl-CoA dehydrogenase: NCTC4823_01056.
(16) 3-Oxodecanoyl-CoA <=> Octanoyl-CoA + Acetyl-CoA. Octanoyl-CoA + Acetyl-CoA <=> CoA + 3-Oxodecanoyl-CoA (R03778, EC 2.3.1.16). Catalysed by acetyl-CoA acyltransferase: fadA_1, fadA_2.
(17) Octanoyl-CoA => trans-Oct-2-enoyl-CoA. Octanoyl-CoA + FAD <=> trans-Oct-2-enoyl-CoA + FADH2 (R03777, EC 1.3.8.7). Catalysed by acyl-CoA dehydrogenase: NCTC4823_03670.
(18) trans-Oct-2-enoyl-CoA <=> (S)-3-Hydroxyoctanoyl-CoA. (S)-3-Hydroxyoctanoyl-CoA <=> trans-Oct-2-enoyl-CoA + H2O (R04746, EC 4.2.1.17). Catalysed by enoyl-CoA hydratase: phaA; enoyl-CoA hydratase: echA8_1.
(19) (S)-3-Hydroxyoctanoyl-CoA <=> 3-Oxooctanoyl-CoA. (S)-3-Hydroxyoctanoyl-CoA + NAD+ <=> 3-Oxooctanoyl-CoA + NADH + H+ (R04745, EC 1.1.1.35). Catalysed by 3-hydroxyacyl-CoA dehydrogenase: NCTC4823_01056.
(20) 3-Oxooctanoyl-CoA <=> Hexanoyl-CoA + Acetyl-CoA. Hexanoyl-CoA + Acetyl-CoA <=> CoA + 3-Oxooctanoyl-CoA (R04747, EC 2.3.1.16). Catalysed by acetyl-CoA acyltransferase: fadA_1, fadA_2.
(21) Hexanoyl-CoA => trans-Hex-2-enoyl-CoA. Hexanoyl-CoA + FAD <=> trans-Hex-2-enoyl-CoA + FADH2 (R04751, EC 1.3.8.1, 1.3.8.7). Catalysed by butyryl-CoA dehydrogenase: NCTC4823_00416; acyl-CoA dehydrogenase: NCTC4823_03670.
(22) trans-Hex-2-enoyl-CoA <=> (S)-Hydroxyhexanoyl-CoA. (S)-Hydroxyhexanoyl-CoA <=> trans-Hex-2-enoyl-CoA + H2O (R04749, EC 4.2.1.17). Catalysed by enoyl-CoA hydratase: phaA.
(23) (S)-Hydroxyhexanoyl-CoA <=> 3-Oxohexanoyl-CoA. (S)-Hydroxyhexanoyl-CoA + NAD+ <=> 3-Oxohexanoyl-CoA + NADH + H+ (R04748, EC 1.1.1.35). Catalysed by 3-hydroxyacyl-CoA dehydrogenase: NCTC4823_01056.
(24) 3-Oxohexanoyl-CoA <=> Butanoyl-CoA + Acetyl-CoA. Acetyl-CoA + Butanoyl-CoA <=> CoA + 3-Oxohexanoyl-CoA (R01177, EC 2.3.1.16, 2.3.1.9). Catalysed by acetyl-CoA C-acetyltransferase: thlA_1 (NCTC4823_00158), NCTC4823_00413, thlA_2 (NCTC4823_01944); acetyl-CoA acyltransferase: fadA_1, fadA_2.
(25) Butanoyl-CoA <=> Crotonoyl-CoA. Butanoyl-CoA + FAD <=> FADH2 + Crotonoyl-CoA (R01175, EC 1.3.8.1, 1.3.8.7). Catalysed by butyryl-CoA dehydrogenase: NCTC4823_00416; acyl-CoA dehydrogenase: NCTC4823_03670.
(26) Crotonoyl-CoA <=> (S)-3-Hydroxybutanoyl-CoA. (S)-3-Hydroxybutanoyl-CoA <=> Crotonoyl-CoA + H2O (R03026, EC 4.2.1.17). Catalysed by enoyl-CoA hydratase: phaA; enoyl-CoA hydratase: echA8_1.
(27) (S)-3-Hydroxybutanoyl-CoA <=> Acetoacetyl-CoA. (S)-3-Hydroxybutanoyl-CoA + NAD+ <=> Acetoacetyl-CoA + NADH + H+ (R01975, EC 1.1.1.35). Catalysed by 3-hydroxyacyl-CoA dehydrogenase: NCTC4823_01056.
(28) Acetoacetyl-CoA <=> Acetyl-CoA. 2 Acetyl-CoA <=> CoA + Acetoacetyl-CoA (R00238, EC 2.3.1.16, 2.3.1.9). Catalysed by acetyl-CoA C-acetyltransferase: thlA_1, NCTC4823_00413, thlA_2; acetyl-CoA acyltransferase: fadA_1, fadA_2.

Fatty acid biosynthesis, initiation (module M00082, complete in this genome)
(1) Acetyl-CoA => Malonyl-CoA. ATP + Acetyl-CoA + HCO3- <=> ADP + Orthophosphate + Malonyl-CoA (R00742, EC 6.4.1.2). Catalysed by acetyl-CoA carboxylase, biotin carboxylase subunit: accC (NCTC4823_01891), cfiB (NCTC4823_03428); acetyl-CoA carboxylase carboxyl transferase subunit alpha: accA (NCTC4823_01364); acetyl-CoA carboxylase carboxyl transferase subunit beta: accD (NCTC4823_01363); acetyl-CoA carboxylase biotin carboxyl carrier protein: accB_1 (NCTC4823_01890), yngHB (NCTC4823_02586), accB_2 (NCTC4823_03429).
(2) Malonyl-CoA => Malonyl-[acyl-carrier protein]. Malonyl-CoA + Acyl-carrier protein <=> CoA + Malonyl-[acyl-carrier protein] (R01626, EC 2.3.1.39). Catalysed by [acyl-carrier-protein] S-malonyltransferase: fabD (NCTC4823_02516).
(3) From the substrate of step 1: Acetyl-CoA => Acetyl-[acyl-carrier protein]. Reaction R01624. No gene is listed for this step.
(4) Acetyl-[acyl-carrier protein] + Malonyl-[acyl-carrier protein] => Acetoacetyl-[acp]. Reaction R04355 (NCTC4823_02003, fabF), as in step 1 of module M00083.
* Alternative to steps 3-4: Acetyl-CoA + Malonyl-[acyl-carrier protein] => Acetoacetyl-[acp]. Acetyl-CoA + Malonyl-[acyl-carrier protein] <=> Acetoacetyl-[acp] + CoA + CO2 (R10707, EC 2.3.1.180). Catalysed by 3-oxoacyl-[acyl-carrier-protein] synthase III: fabH_1 (NCTC4823_02206), fabH_2 (NCTC4823_02785).

Further reactions
* Hexadecanoic acid => Palmitoyl-CoA. ATP + Hexadecanoic acid + CoA <=> AMP + Palmitoyl-CoA + Diphosphate (R01280, EC 6.2.1.3). Catalysed by long-chain-fatty-acid---CoA ligase: fadD_3 (NCTC4823_01420), fadD_5 (NCTC4823_02825).
* Hexadecanoyl-[acp] => 3-Oxostearoyl-[acp]. Hexadecanoyl-[acp] + Malonyl-[acyl-carrier protein] <=> 3-Oxostearoyl-[acp] + Acyl-carrier protein + CO2 (R07762, EC 2.3.1.179). Catalysed by 3-oxoacyl-[acyl-carrier-protein] synthase II: NCTC4823_02003, fabF.
* 3-Oxostearoyl-[acp] => (3R)-3-Hydroxyoctadecanoyl-[acyl-carrier protein]. 3-Oxostearoyl-[acp] + NADPH + H+ <=> (3R)-3-Hydroxyoctadecanoyl-[acyl-carrier protein] + NADP+ (R07763, EC 1.1.1.100). Catalysed by 3-oxoacyl-[acyl-carrier protein] reductase: fabG_1, fabG_2, fabG_4, fabG_5, fabG_6, fabG_7.
* (3R)-3-Hydroxyoctadecanoyl-[acyl-carrier protein] => (2E)-Octadecenoyl-[acp]. (3R)-3-Hydroxyoctadecanoyl-[acyl-carrier protein] <=> (2E)-Octadecenoyl-[acp] + H2O (R07764, EC 2.3.1.-, 4.2.1.-). Catalysed by 3-hydroxyacyl-[acyl-carrier-protein] dehydratase: fabZ_1, fabZ_2.
* (2E)-Octadecenoyl-[acp] => Octadecanoyl-[acyl-carrier protein]. (2E)-Octadecenoyl-[acp] + NADH + H+ <=> Octadecanoyl-[acyl-carrier protein] + NAD+ (R07765, EC 1.3.1.9). Catalysed by enoyl-[acyl-carrier protein] reductase I: fabI; enoyl-[acyl-carrier protein] reductase II: NCTC4823_02124.

Modules complete in this genome
* beta-Oxidation, acyl-CoA synthesis (M00086)
* Fatty acid biosynthesis, initiation (M00082)
* Fatty acid biosynthesis, elongation (M00083)
* beta-Oxidation (M00087)
